Glycerolipid metabolism in Moraxella catarrhalis BBH18
Subsystem of 1236608.7 (emmamglass/PATHGENN), a genome-scale metabolic model of Moraxella catarrhalis BBH18. It holds 5 reactions and 4 genes.
The model file names no subsystems; reactions are grouped by the subsystem or pathway that their identifiers have in BiGG, VMH, KEGG or MetaCyc, so a group may be only a fragment of its pathway.
Gene identifiers with a prefix, such as mct:MCR_1402, appear to be sequence matches in KEGG and can belong to other species.

1. Acyl-Coa:1,2-Diacyl-Sn-Glycerol O-Acyltransferase, EC 2.3.1.20
   Triglyceride + CoA <-> Acyl-CoA + 1,2-Diacyl-sn-glycerol  (cytosol)
   Genes: mct:MCR_1402

2. ATP:1,2-diacylglycerol 3-phosphotransferase, EC 2.7.1.107
   1,2-Diacyl-sn-glycerol + ATP <-> 1,2-diacyl-sn-glycerol 3-phosphate + ADP + H+  (cytosol)
   Genes: rbs:RHODOSMS8_01807

3. Monoacylglycerol Acylhydrolase, EC 3.1.1.23, 3.1.1.79
   Glyceride + H2O <-> Glycerol + Carboxylic acid + H+  (cytosol)
   Genes: dmy:X793_00770

4. ATP:glycerol 3-phosphotransferase, EC 2.7.1.30
   ATP + Glycerol <-> ADP + H+ + Glycerol-3-phosphate  (cytosol)

5. D-Glyceraldehyde:Nad+ Oxidoreductase, EC 1.2.1.3
   H2O + NAD + D-Glyceraldehyde -> NADH + 2 H+ + Glycerate  (cytosol)
   Genes: sld:T261_0279